O-Antigen nucleotide sugar biosynthesis - Leptospira interrogans serovar Lai IPAV
KEGG pathway lie00541
Organism: Leptospira interrogans serovar Lai IPAV (Prokaryotes > Bacteria > Spirochaetota > Leptospira)
Projected from a reference pathway through KEGG orthologs, so not all of it need apply to this organism.
Class: Metabolism > Glycan biosynthesis and metabolism

dTDP-L-Rha biosynthesis, Glc-1P => dTDP-L-Rha (module M00793, complete in this genome):
1. D-Glucose 1-phosphate => dTDP-glucose. dTTP + D-Glucose 1-phosphate <=> Diphosphate + dTDP-glucose (R02328, EC 2.7.7.24). Catalysed by glucose-1-phosphate thymidylyltransferase: rfbA (LIF_A1347), LIF_A3044.
2. dTDP-glucose => dTDP-4-oxo-6-deoxy-D-glucose. dTDP-glucose <=> dTDP-4-oxo-6-deoxy-D-glucose + H2O (R06513, EC 4.2.1.46). Catalysed by dTDP-glucose 4,6-dehydratase: rfbB (LIF_A1346).
3. dTDP-4-oxo-6-deoxy-D-glucose <=> dTDP-4-dehydro-beta-L-rhamnose (R06514, EC 5.1.3.13). Catalysed by dTDP-4-dehydrorhamnose 3,5-epimerase: LIF_A1319, rfbC (LIF_A1344).
4. dTDP-4-dehydro-beta-L-rhamnose => dTDP-L-rhamnose. dTDP-L-rhamnose + NADP+ <=> dTDP-4-dehydro-beta-L-rhamnose + NADPH + H+ (R02777, EC 1.1.1.133). Catalysed by dTDP-4-dehydrorhamnose reductase: rfbD (LIF_A1345).

UDP-L-FucNAc biosynthesis, UDP-GlcNAc => UDP-L-FucNAc (module M00923, complete in this genome):
1. UDP-N-acetyl-alpha-D-glucosamine => UDP-2-acetamido-2,6-dideoxy-beta-L-arabino-hexos-4-ulose. UDP-N-acetyl-alpha-D-glucosamine <=> UDP-2-acetamido-2,6-dideoxy-beta-L-arabino-hexos-4-ulose + H2O (R09697, EC 4.2.1.115). Catalysed by UDP-N-acetylglucosamine 4,6-dehydratase: LIF_A1329.
2. UDP-2-acetamido-2,6-dideoxy-beta-L-arabino-hexos-4-ulose <=> UDP-2-acetamido-2,6-dideoxy-beta-L-lyxo-4-hexulose (R12553, EC 1.1.1.367). Catalysed by UDP-2-acetamido-2,6-beta-L-arabino-hexul-4-ose reductase: LIF_A1330.
3. UDP-2-acetamido-2,6-dideoxy-beta-L-lyxo-4-hexulose => UDP-2-acetamido-2,6-dideoxy-beta-L-talose. UDP-2-acetamido-2,6-dideoxy-beta-L-lyxo-4-hexulose + NADPH + H+ <=> UDP-2-acetamido-2,6-dideoxy-beta-L-talose + NADP+ (R12552, EC 1.1.1.367). Catalysed by UDP-2-acetamido-2,6-beta-L-arabino-hexul-4-ose reductase: LIF_A1330.
4. UDP-2-acetamido-2,6-dideoxy-beta-L-talose <=> UDP-N-acetyl-beta-L-fucosamine (R10676, EC 5.1.3.28). Catalysed by UDP-N-acetyl-L-fucosamine synthase: wecB (LIF_A1331).

GDP-D-Rha biosynthesis, GDP-Man => GDP-D-Rha (module M01018, complete in this genome):
1. GDP-mannose => GDP-4-dehydro-6-deoxy-D-mannose. GDP-mannose <=> GDP-4-dehydro-6-deoxy-D-mannose + H2O (R00888, EC 4.2.1.47). Catalysed by GDPmannose 4,6-dehydratase: gmd (LIF_A3168).
2. GDP-4-dehydro-6-deoxy-D-mannose => GDP-6-deoxy-D-mannose. GDP-6-deoxy-D-mannose + NAD+ <=> GDP-4-dehydro-6-deoxy-D-mannose + NADH + H+ (R03397, EC 1.1.1.281). Catalysed by GDP-4-dehydro-6-deoxy-D-mannose reductase: rfbB (LIF_A0204). Alternatively: GDP-6-deoxy-D-mannose + NADP+ <=> GDP-4-dehydro-6-deoxy-D-mannose + NADPH + H+ (R03399, EC 1.1.1.281). Catalysed by GDP-4-dehydro-6-deoxy-D-mannose reductase: rfbB.

ADP-LDmanHep biosynthesis, sedoheptulose-7P => ADP-LDmanHep (module M00064, partly present):
1. Sedoheptulose 7-phosphate <=> D-glycero-beta-D-manno-Heptose 7-phosphate (R05645, EC 5.3.1.28). Catalysed by D-sedoheptulose 7-phosphate isomerase: gmhA (LIF_A1266), gmhA (LIF_A1695).
2. D-glycero-beta-D-manno-Heptose 7-phosphate => D-glycero-beta-D-manno-Heptose 1,7-bisphosphate. ATP + D-glycero-beta-D-manno-Heptose 7-phosphate <=> ADP + D-glycero-beta-D-manno-Heptose 1,7-bisphosphate (R05646, EC 2.7.1.167). Catalysed by D-glycero-beta-D-manno-heptose-7-phosphate kinase: rfaE (LIF_A1973).
3. D-glycero-beta-D-manno-Heptose 1,7-bisphosphate => D-glycero-beta-D-manno-Heptose 1-phosphate. Reaction R05647. No gene is listed for this step.
4. D-glycero-beta-D-manno-Heptose 1-phosphate => ADP-D-glycero-beta-D-manno-heptose. ATP + D-glycero-beta-D-manno-Heptose 1-phosphate <=> Diphosphate + ADP-D-glycero-beta-D-manno-heptose (R05644, EC 2.7.7.70). Catalysed by D-glycero-beta-D-manno-heptose 1-phosphate adenylyltransferase: LIF_A1972.
5. ADP-D-glycero-beta-D-manno-heptose <=> ADP-L-glycero-beta-D-manno-heptose (R05176, EC 5.1.3.20). Catalysed by ADP-L-glycero-D-manno-heptose 6-epimerase: LIF_A1900.

CMP-KDO biosynthesis, ribulose-5P => CMP-KDO (module M00063, partly present):
1. D-Ribulose 5-phosphate <=> D-Arabinose 5-phosphate. D-Arabinose 5-phosphate <=> D-Ribulose 5-phosphate (R01530, EC 5.3.1.13). Catalysed by arabinose-5-phosphate isomerase: gutQ (LIF_A0040).
2. D-Arabinose 5-phosphate => 3-Deoxy-D-manno-octulosonate 8-phosphate. 3-Deoxy-D-manno-octulosonate 8-phosphate + Orthophosphate <=> Phosphoenolpyruvate + D-Arabinose 5-phosphate + H2O (R03254, EC 2.5.1.55). Catalysed by 2-dehydro-3-deoxyphosphooctonate aldolase (KDO 8-P synthase): kdsA (LIF_A1970).
3. 3-Deoxy-D-manno-octulosonate 8-phosphate => 3-Deoxy-D-manno-octulosonate. Reaction R03350. No gene is listed for this step.
4. 3-Deoxy-D-manno-octulosonate => CMP-3-deoxy-D-manno-octulosonate. CTP + 3-Deoxy-D-manno-octulosonate <=> Diphosphate + CMP-3-deoxy-D-manno-octulosonate (R03351, EC 2.7.7.38). Catalysed by 3-deoxy-manno-octulosonate cytidylyltransferase (CMP-KDO synthetase): kdsB (LIF_A1311), kdsB (LIF_A2874).

CDP-Abe biosynthesis, Glc-1P => CDP-Abe (module M01030, partly present):
1. D-Glucose 1-phosphate <=> CDP-glucose. CTP + D-Glucose 1-phosphate <=> Diphosphate + CDP-glucose (R00956, EC 2.7.7.33). Catalysed by glucose-1-phosphate cytidylyltransferase: gcd1 (LIF_A1317).
2. CDP-glucose => CDP-4-dehydro-6-deoxy-D-glucose. CDP-glucose <=> CDP-4-dehydro-6-deoxy-D-glucose + H2O (R02426, EC 4.2.1.45). Catalysed by CDP-glucose 4,6-dehydratase: LIF_A1318.
3. CDP-4-dehydro-6-deoxy-D-glucose => CDP-4-dehydro-3,6-dideoxy-D-glucose. Reaction R03391 or R03392. No gene is listed for this step.
4. CDP-4-dehydro-3,6-dideoxy-D-glucose => CDP-abequose. Reaction R08711. No gene is listed for this step.

Further reactions:
* UDP-glucose => UDP-glucuronate. UDP-glucose + H2O + 2 NAD+ <=> UDP-glucuronate + 2 NADH + 2 H+ (R00286, EC 1.1.1.22). Catalysed by UDPglucose 6-dehydrogenase: ugd (LIF_A1170).
* N-Acetylneuraminate <=> CMP-N-acetylneuraminate. CTP + N-Acetylneuraminate <=> Diphosphate + CMP-N-acetylneuraminate (R01117, EC 2.7.7.43). Catalysed by N-acylneuraminate cytidylyltransferase: neuA (LIF_A1302).
* Sedoheptulose 7-phosphate <=> D-glycero-alpha-D-manno-Heptose 7-phosphate (R09769, EC 5.3.1.28). Catalysed by D-sedoheptulose 7-phosphate isomerase: gmhA.
* 2,4-Diacetamido-2,4,6-trideoxy-D-mannopyranose => N,N'-Diacetyllegionaminate. 2,4-Diacetamido-2,4,6-trideoxy-D-mannopyranose + Phosphoenolpyruvate + H2O <=> N,N'-Diacetyllegionaminate + Orthophosphate (R10304, EC 2.5.1.101). Catalysed by N,N'-diacetyllegionaminate synthase: spsE (LIF_A1296).
* GDP-4-dehydro-6-deoxy-D-mannose => GDP-L-fucose. GDP-L-fucose + NADP+ <=> GDP-4-dehydro-6-deoxy-D-mannose + NADPH + H+ (R05692, EC 1.1.1.271). Catalysed by GDP-L-fucose synthase: wcaG (LIF_A1264).
* D-Mannose 1-phosphate <=> GDP-mannose. GTP + D-Mannose 1-phosphate <=> Diphosphate + GDP-mannose (R00885, EC 2.7.7.13). Catalysed by mannose-1-phosphate guanylyltransferase: gcd1 (LIF_A1268); mannose-1-phosphate guanylyltransferase: manC (LIF_A1222).
* N-Glycoloyl-neuraminate <=> CMP-N-glycoloylneuraminate. CTP + N-Glycoloyl-neuraminate <=> Diphosphate + CMP-N-glycoloylneuraminate (R04215, EC 2.7.7.43). Catalysed by N-acylneuraminate cytidylyltransferase: neuA.
* D-Glucose 1-phosphate <=> UDP-glucose. UTP + D-Glucose 1-phosphate <=> Diphosphate + UDP-glucose (R00289, EC 2.7.7.9). Catalysed by UTP--glucose-1-phosphate uridylyltransferase: LIF_B206.
* N-Acetyl-alpha-D-glucosamine 1-phosphate => UDP-N-acetyl-alpha-D-glucosamine. UTP + N-Acetyl-alpha-D-glucosamine 1-phosphate <=> Diphosphate + UDP-N-acetyl-alpha-D-glucosamine (R00416, EC 2.7.7.23). Catalysed by UDP-N-acetylglucosamine pyrophosphorylase: glmU (LIF_A3059).

Modules complete in this genome:
* dTDP-L-Rha biosynthesis, Glc-1P => dTDP-L-Rha (M00793)
* UDP-L-FucNAc biosynthesis, UDP-GlcNAc => UDP-L-FucNAc (M00923)
* GDP-L-Fuc biosynthesis, GDP-Man => GDP-L-Fuc (M01016)
* GDP-D-Rha biosynthesis, GDP-Man => GDP-D-Rha (M01018)
